Pyruvate metabolism in Helicobacter pylori A45
Subsystem of AGORA2 Helicobacter pylori A45, a genome-scale metabolic model of Helicobacter pylori A45, version 2.01. It holds 7 reactions and 14 genes.
Reactions are grouped by the subsystem they have in other AGORA2 strains.

1. Acetyl-CoA:carbon-dioxide ligase (ADP-forming) (ACCOACL), EC 6.4.1.2
   Acetyl-CoA + Carboxybiotin-carboxyl-carrier protein -> Holocarboxylase (biotin covalent bound to Lys residue of apoC) + Malonyl-CoA  (cytoplasm)
   Genes: C528_RS14530 and C528_RS10440
   MetaNetX MNXR48676

2. Acyl-CoA hydrolase (ACOAH)
   Acyl coenzyme A + Water <-> R total + Coenzyme A + 2 proton  (cytoplasm)
   Genes: C528_RS10705

3. (R)-Acetoin racemase (ACTNR)
   (R)-Acetoin <-> (S)-Acetoin  (cytoplasm)
   Genes: C528_RS12735 or WP_001917018.1

4. (S)-alpha-hydroxyglutarate dehydrogenase (AHGDH)
   Nicotinamide adenine dinucleotide + (S)-2-Hydroxyglutarate <-> 2-Oxoglutarate + proton + Nicotinamide adenine dinucleotide - reduced  (cytoplasm)
   Genes: WP_000285081.1 or C528_RS11455

5. alcohol dehydrogenase (glycerol) (ALCD19), EC 1.1.1.1
   D-Glyceraldehyde + proton + Nicotinamide adenine dinucleotide - reduced <-> Glycerol + Nicotinamide adenine dinucleotide  (cytoplasm)
   Genes: C528_RS15285 or WP_001917427.1
   MetaNetX MNXR68334

6. Hydroxyacylglutathione Hydrolase (GLYOX), EC 3.1.2.6
   Water + (R)-S-lactoylglutathionate(1-) -> Reduced glutathione + proton + D-lactate  (cytoplasm)
   Genes: C528_RS09205
   Rhea 25248; KEGG R01736; MetaNetX MNXR100353

7. Pyruvate-flavodoxin oxidoreductase (EC 1.2.7.-) (POR4), EC 1.2.7.1
   Acetyl-CoA + Carbon dioxide + Reduced ferredoxin <-> Coenzyme A + Oxidized ferredoxin + proton + Pyruvate  (cytoplasm)
   Genes: C528_RS15305 or C528_RS15320 or C528_RS15315 or C528_RS15310
   MetaNetX MNXR84837

Genes: C528_RS14530, C528_RS10440, C528_RS10705, C528_RS12735, WP_001917018.1, WP_000285081.1, C528_RS11455, C528_RS15285, WP_001917427.1, C528_RS09205, C528_RS15305, C528_RS15320, C528_RS15315, C528_RS15310